Leptolyngbya_sp.O-77 (paromita98/RECONSTRUCTION-OF-GENOME-SCALE-METABOLIC-MODEL): pyruvate decarboxylation to acetyl CoA
Organism: an organism or community that the file does not name
11 reactions and 9 genes.

1. pyruvate:NAD+ 2-oxidoreductase (CoA-acetylating), EC 1.2.4.1
   Pyruvate + NAD + CoA => CO2 + NADH + Acetyl-CoA  (cytosol)
   Genes: (NZ_AP017367_1_29956_28976 and NZ_AP017367_1_3816554_3815529) or NZ_AP017367_1_2402390_2403679 or NZ_AP017367_1_3216057_3217361

2. acetyl-CoA:enzyme N6-(dihydrolipoyl)lysine S-acetyltransferase, EC 2.3.1.12
   Acetyl-CoA + Dihydrolipoamide <=> CoA + S-Acetyldihydrolipoamide  (cytosol)
   Genes: NZ_AP017367_1_2402390_2403679

3. 2-(alpha-Hydroxyethyl)thiamine diphosphate:lipoamide, EC 1.2.4.1
   2-Hydroxyethyl-ThPP + Lipoamide <=> TPP + S-Acetyldihydrolipoamide  (cytosol)
   Genes: NZ_AP017367_1_29956_28976 and NZ_AP017367_1_3816554_3815529

4. pyruvate:thiamin diphosphate acetaldehydetransferase (decarboxylating), EC 1.2.4.1
   H+ + Pyruvate + TPP => CO2 + 2-Hydroxyethyl-ThPP  (cytosol)
   Genes: (NZ_AP017367_1_1410328_1409810 or NZ_AP017367_1_3816554_3815529) and (NZ_AP017367_1_1608690_1607074 or NZ_AP017367_1_5029535_5028120) and NZ_AP017367_1_29956_28976

5. glycine synthase, EC 1.4.4.2
   NAD + Glycine + Tetrahydrofolate => CO2 + NH3 + NADH + 5-10-Methylenetetrahydrofolate  (cytosol)
   Genes: NZ_AP017367_1_2330107_2327273 or NZ_AP017367_1_1250315_1249251 or NZ_AP017367_1_3216057_3217361

6. Dihydrolipoamide:NAD+ oxidoreductase, EC 1.8.1.4, 1.6.4.3
   NAD + Dihydrolipoamide <=> H+ + NADH + Lipoamide  (cytosol)
   Genes: NZ_AP017367_1_3216057_3217361

7. pyruvate:[dihydrolipoyllysine-residue acetyltransferase]-lipoyllysine 2-oxidoreductase (decarboxylating, acceptor-acetylating), EC 1.2.4.1
   H+ + Pyruvate + Lipoamide => CO2 + S-Acetyldihydrolipoamide  (cytosol)
   Genes: NZ_AP017367_1_29956_28976 and NZ_AP017367_1_3816554_3815529

8. 2-oxoadipate dehydrogenase complex, EC 1.8.1.4, 1.6.4.3
   H+ + NAD + CoA + 2-Oxoadipate => CO2 + NADH + Glutaryl-CoA  (cytosol)
   Genes: NZ_AP017367_1_3216057_3217361

9. dihydrolipoylprotein:NAD+ oxidoreductase, EC 1.8.1.4, 1.6.4.3
   NAD + Dihydrolipolprotein <=> H+ + NADH + Lipoylprotein  (cytosol)
   Genes: NZ_AP017367_1_3216057_3217361

10. 2-Oxoglutarate dehydrogenase complex, EC 1.8.1.4, 1.6.4.3
   NAD + 2-Oxoglutarate + CoA => CO2 + NADH + Succinyl-CoA  (cytosol)
   Genes: NZ_AP017367_1_3216057_3217361

11. enzyme N6-(dihydrolipoyl)lysine:NAD+ oxidoreductase, EC 1.8.1.4, 1.6.4.3
   NAD + Dihydrolipoamide-E <=> H+ + NADH + Enzyme N6-(lipoyl)lysine  (cytosol)
   Genes: NZ_AP017367_1_3216057_3217361